2-Oxocarboxylic acid metabolism - Advenella kashmirensis
KEGG pathway aka01210
Organism: Advenella kashmirensis (Prokaryotes > Bacteria > Betaproteobacteria > Advenella)
Genes are placed on KEGG's reference pathway by orthology. The organism may not use every step.
Class: Pathway map

Citrate cycle, first carbon oxidation, oxaloacetate => 2-oxoglutarate (module M00010, complete in this genome)
1) Oxaloacetate + Acetyl-CoA => Citrate. Citrate + CoA <=> Acetyl-CoA + H2O + Oxaloacetate (R00351, EC 2.3.3.1, 2.3.3.5). Catalysed by citrate synthase: TKWG_02025, TKWG_08875, gltA (TKWG_16565), TKWG_21525, TKWG_21640; 2-methylcitrate synthase: TKWG_16615, TKWG_19980.
2) Citrate => Isocitrate. Citrate <=> cis-Aconitate + H2O (R01325, EC 4.2.1.3). Catalysed by aconitate hydratase: acnA (TKWG_16670); aconitate hydratase 2 / 2-methylisocitrate dehydratase: TKWG_16650. Then: Isocitrate <=> cis-Aconitate + H2O (R01900, EC 4.2.1.3). Catalysed by aconitate hydratase: acnA; aconitate hydratase 2 / 2-methylisocitrate dehydratase: TKWG_16650. Alternatively: Citrate <=> Isocitrate (R01324, EC 4.2.1.3). Catalysed by aconitate hydratase: acnA; aconitate hydratase 2 / 2-methylisocitrate dehydratase: TKWG_16650.
3) Isocitrate => 2-Oxoglutarate. Isocitrate + NADP+ <=> Oxalosuccinate + NADPH + H+ (R01899, EC 1.1.1.42). Catalysed by isocitrate dehydrogenase: TKWG_17745. Then: Oxalosuccinate <=> 2-Oxoglutarate + CO2 (R00268, EC 1.1.1.42). Catalysed by isocitrate dehydrogenase: TKWG_17745. Alternatively: Isocitrate + NADP+ <=> 2-Oxoglutarate + CO2 + NADPH + H+ (R00267, EC 1.1.1.42). Catalysed by isocitrate dehydrogenase: TKWG_17745.

Valine/isoleucine biosynthesis, pyruvate => valine / 2-oxobutanoate => isoleucine (module M00019, partly present)
1) Pyruvate => (S)-2-Acetolactate. (S)-2-Acetolactate + CO2 <=> 2 Pyruvate (R00226, EC 2.2.1.6). Catalysed by acetolactate synthase I/II/III large subunit: TKWG_00220, TKWG_01975, TKWG_04850, TKWG_19440; acetolactate synthase I/III small subunit: ilvH (TKWG_17600).
2) (S)-2-Acetolactate <=> 3-Hydroxy-3-methyl-2-oxobutanoic acid (R05071, EC 1.1.1.86). Catalysed by ketol-acid reductoisomerase: TKWG_17590.
3) 3-Hydroxy-3-methyl-2-oxobutanoic acid => (R)-2,3-Dihydroxy-3-methylbutanoate. (R)-2,3-Dihydroxy-3-methylbutanoate + NADP+ <=> 3-Hydroxy-3-methyl-2-oxobutanoic acid + NADPH + H+ (R04440, EC 1.1.1.86). Catalysed by ketol-acid reductoisomerase: TKWG_17590.
  Alternative to steps 2-3: (S)-2-Acetolactate => (R)-2,3-Dihydroxy-3-methylbutanoate. (R)-2,3-Dihydroxy-3-methylbutanoate + NADP+ <=> (S)-2-Acetolactate + NADPH + H+ (R04439, EC 1.1.1.86). Catalysed by ketol-acid reductoisomerase: TKWG_17590.
4) (R)-2,3-Dihydroxy-3-methylbutanoate => 3-Methyl-2-oxobutanoic acid. (R)-2,3-Dihydroxy-3-methylbutanoate <=> 3-Methyl-2-oxobutanoic acid + H2O (R04441, EC 4.2.1.9). Catalysed by dihydroxy-acid dehydratase: TKWG_05990, TKWG_19895.
5) 3-Methyl-2-oxobutanoic acid <=> L-Valine. Reaction R01214. No gene is listed for this step.
6) New starting compound: 2-Oxobutanoate => (S)-2-Aceto-2-hydroxybutanoate. Pyruvate + 2-Oxobutanoate <=> (S)-2-Aceto-2-hydroxybutanoate + CO2 (R08648, EC 2.2.1.6). Catalysed by acetolactate synthase I/II/III large subunit: TKWG_00220, TKWG_01975, TKWG_04850, TKWG_19440; acetolactate synthase I/III small subunit: ilvH.
7) (S)-2-Aceto-2-hydroxybutanoate <=> (R)-3-Hydroxy-3-methyl-2-oxopentanoate (R05069, EC 1.1.1.86). Catalysed by ketol-acid reductoisomerase: TKWG_17590.
8) (R)-3-Hydroxy-3-methyl-2-oxopentanoate => (R)-2,3-Dihydroxy-3-methylpentanoate. (R)-2,3-Dihydroxy-3-methylpentanoate + NADP+ <=> (R)-3-Hydroxy-3-methyl-2-oxopentanoate + NADPH + H+ (R05068, EC 1.1.1.86). Catalysed by ketol-acid reductoisomerase: TKWG_17590.
9) (R)-2,3-Dihydroxy-3-methylpentanoate => (S)-3-Methyl-2-oxopentanoic acid. (R)-2,3-Dihydroxy-3-methylpentanoate <=> (S)-3-Methyl-2-oxopentanoic acid + H2O (R05070, EC 4.2.1.9). Catalysed by dihydroxy-acid dehydratase: TKWG_05990, TKWG_19895.
10) (S)-3-Methyl-2-oxopentanoic acid <=> L-Isoleucine. Reaction R02199. No gene is listed for this step.

Ornithine biosynthesis, glutamate => ornithine (module M00028, partly present)
1) L-Glutamate => N-Acetyl-L-glutamate. Reaction R00259. No gene is listed for this step.
2) N-Acetyl-L-glutamate => N-Acetyl-L-glutamate 5-phosphate. ATP + N-Acetyl-L-glutamate <=> ADP + N-Acetyl-L-glutamate 5-phosphate (R02649, EC 2.7.2.8). Catalysed by acetylglutamate kinase: TKWG_03520.
3) N-Acetyl-L-glutamate 5-phosphate => N-Acetyl-L-glutamate 5-semialdehyde. Reaction R03443. No gene is listed for this step.
4) N-Acetyl-L-glutamate 5-semialdehyde => N-Acetylornithine. N-Acetylornithine + 2-Oxoglutarate <=> N-Acetyl-L-glutamate 5-semialdehyde + L-Glutamate (R02283, EC 2.6.1.11). Catalysed by acetylornithine/N-succinyldiaminopimelate aminotransferase: argD (TKWG_02125).
5) N-Acetylornithine => L-Ornithine. N-Acetylornithine + H2O <=> Acetate + L-Ornithine (R00669, EC 3.5.1.16). Catalysed by acetylornithine deacetylase: TKWG_01365.

Leucine biosynthesis, 2-oxoisovalerate => 2-oxoisocaproate (module M00432, partly present)
1) 3-Methyl-2-oxobutanoic acid + Acetyl-CoA => alpha-Isopropylmalate. alpha-Isopropylmalate + CoA <=> Acetyl-CoA + 3-Methyl-2-oxobutanoic acid + H2O (R01213, EC 2.3.3.13). Catalysed by 2-isopropylmalate synthase: TKWG_02325.
2) alpha-Isopropylmalate => (2R,3S)-3-Isopropylmalate. alpha-Isopropylmalate <=> 2-Isopropylmaleate + H2O (R03968, EC 4.2.1.33). Catalysed by 3-isopropylmalate/(R)-2-methylmalate dehydratase large subunit: TKWG_06010, TKWG_14365, TKWG_21880; 3-isopropylmalate/(R)-2-methylmalate dehydratase small subunit: leuD (TKWG_14360), TKWG_21875, TKWG_22090. Then: (2R,3S)-3-Isopropylmalate <=> 2-Isopropylmaleate + H2O (R04001, EC 4.2.1.33). Catalysed by 3-isopropylmalate/(R)-2-methylmalate dehydratase large subunit: TKWG_06010, TKWG_14365, TKWG_21880; 3-isopropylmalate/(R)-2-methylmalate dehydratase small subunit: leuD, TKWG_21875, TKWG_22090.
3) (2R,3S)-3-Isopropylmalate => 4-Methyl-2-oxopentanoate. Reaction R04426 then R01652. No gene is listed for this step.

Further reactions
  (R)-2-Methylmalate => 2-Methylmaleate. (R)-2-Methylmalate <=> 2-Methylmaleate + H2O (R03896, EC 4.2.1.35). Catalysed by 3-isopropylmalate/(R)-2-methylmalate dehydratase large subunit: TKWG_06010, TKWG_14365, TKWG_21880; 3-isopropylmalate/(R)-2-methylmalate dehydratase small subunit: leuD, TKWG_21875, TKWG_22090.
  2-Methylmaleate => D-erythro-3-Methylmalate. 2-Methylmaleate + H2O <=> D-erythro-3-Methylmalate (R03898, EC 4.2.1.35). Catalysed by 3-isopropylmalate/(R)-2-methylmalate dehydratase large subunit: TKWG_06010, TKWG_14365, TKWG_21880; 3-isopropylmalate/(R)-2-methylmalate dehydratase small subunit: leuD, TKWG_21875, TKWG_22090.
  L-Aspartate 4-semialdehyde => L-2,4-Diaminobutanoate. L-Glutamate + L-Aspartate 4-semialdehyde <=> 2-Oxoglutarate + L-2,4-Diaminobutanoate (R06977, EC 2.6.1.76). Catalysed by diaminobutyrate-2-oxoglutarate transaminase: TKWG_13555.
  Links 2-Oxoglutarate + L-Phenylalanine and L-Glutamate + Phenylpyruvate. L-Phenylalanine + 2-Oxoglutarate <=> Phenylpyruvate + L-Glutamate (R00694, EC 2.6.1.1). Catalysed by aspartate aminotransferase: TKWG_05430.
  Links 2-Oxoglutarate + L-Tyrosine and L-Glutamate + 3-(4-Hydroxyphenyl)pyruvate. L-Tyrosine + 2-Oxoglutarate <=> 3-(4-Hydroxyphenyl)pyruvate + L-Glutamate (R00734, EC 2.6.1.1). Catalysed by aspartate aminotransferase: TKWG_05430.
  2-Oxoglutarate => Succinyl-CoA. 2-Oxoglutarate + CoA + NAD+ <=> Succinyl-CoA + CO2 + NADH + H+ (R08549, EC 1.2.1.105). Catalysed by dihydrolipoyl dehydrogenase: TKWG_02475, TKWG_11515, TKWG_16520.
  2-Oxoadipate => Glutaryl-CoA. 2-Oxoadipate + CoA + NAD+ <=> Glutaryl-CoA + CO2 + NADH + H+ (R01933, EC 1.2.1.-). Catalysed by dihydrolipoyl dehydrogenase: TKWG_02475, TKWG_11515, TKWG_16520.
  Pyruvate => Acetyl-CoA. Pyruvate + CoA + NAD+ <=> Acetyl-CoA + CO2 + NADH + H+ (R00209, EC 1.2.1.104). Catalysed by pyruvate dehydrogenase E1 component: aceE (TKWG_11495); dihydrolipoyl dehydrogenase: TKWG_02475, TKWG_11515, TKWG_16520; pyruvate dehydrogenase E2 component (dihydrolipoyllysine-residue acetyltransferase): TKWG_11505.
  3-Methyl-2-oxobutanoic acid => 2-Methylpropanoyl-CoA. 3-Methyl-2-oxobutanoic acid + CoA + NAD+ <=> 2-Methylpropanoyl-CoA + CO2 + NADH + H+ (R01210, EC 1.2.1.25). Catalysed by dihydrolipoyl dehydrogenase: TKWG_02475, TKWG_11515, TKWG_16520; 2-oxoisovalerate dehydrogenase E1 component: TKWG_12585.
  (S)-3-Methyl-2-oxopentanoic acid => (S)-2-Methylbutanoyl-CoA. (S)-3-Methyl-2-oxopentanoic acid + CoA + NAD+ <=> (S)-2-Methylbutanoyl-CoA + CO2 + NADH + H+ (R03171, EC 1.2.1.25). Catalysed by dihydrolipoyl dehydrogenase: TKWG_02475, TKWG_11515, TKWG_16520; 2-oxoisovalerate dehydrogenase E1 component: TKWG_12585.
  Oxaloacetate <=> L-Aspartate. L-Aspartate + 2-Oxoglutarate <=> Oxaloacetate + L-Glutamate (R00355, EC 2.6.1.1). Catalysed by aspartate aminotransferase: TKWG_05430.
  alpha-Isopropylmalate => (2R,3S)-3-Isopropylmalate. (2R,3S)-3-Isopropylmalate <=> alpha-Isopropylmalate (R10170, EC 4.2.1.33). Catalysed by 3-isopropylmalate/(R)-2-methylmalate dehydratase large subunit: TKWG_06010, TKWG_14365, TKWG_21880; 3-isopropylmalate/(R)-2-methylmalate dehydratase small subunit: leuD, TKWG_21875, TKWG_22090.
  4-Methyl-2-oxopentanoate => 3-Methylbutanoyl-CoA. 4-Methyl-2-oxopentanoate + CoA + NAD+ <=> 3-Methylbutanoyl-CoA + CO2 + NADH + H+ (R01651, EC 1.2.1.25). Catalysed by dihydrolipoyl dehydrogenase: TKWG_02475, TKWG_11515, TKWG_16520; 2-oxoisovalerate dehydrogenase E1 component: TKWG_12585.
  2-(2'-Methylthio)ethylmalic acid <=> 3-(2'-Methylthio)ethylmalic acid (R08620, EC 4.2.1.170). Catalysed by 3-isopropylmalate/(R)-2-methylmalate dehydratase large subunit: TKWG_06010, TKWG_14365, TKWG_21880.
  2-(3'-Methylthio)propylmalic acid <=> 3-(3'-Methylthio)propylmalic acid (R08624, EC 4.2.1.170). Catalysed by 3-isopropylmalate/(R)-2-methylmalate dehydratase large subunit: TKWG_06010, TKWG_14365, TKWG_21880.
  2-(4'-Methylthio)butylmalic acid <=> 3-(4'-Methylthio)butylmalic acid (R08628, EC 4.2.1.170). Catalysed by 3-isopropylmalate/(R)-2-methylmalate dehydratase large subunit: TKWG_06010, TKWG_14365, TKWG_21880.
  2-(5'-Methylthio)pentylmalic acid <=> 3-(5'-Methylthio)pentylmalic acid (R08634, EC 4.2.1.170). Catalysed by 3-isopropylmalate/(R)-2-methylmalate dehydratase large subunit: TKWG_06010, TKWG_14365, TKWG_21880.
  2-(6'-Methylthio)hexylmalic acid <=> 3-(6'-Methylthio)hexylmalic acid (R08641, EC 4.2.1.170). Catalysed by 3-isopropylmalate/(R)-2-methylmalate dehydratase large subunit: TKWG_06010, TKWG_14365, TKWG_21880.
  2-(7'-Methylthio)heptylmalic acid <=> 3-(7'-Methylthio)heptylmalic acid (R08645, EC 4.2.1.170). Catalysed by 3-isopropylmalate/(R)-2-methylmalate dehydratase large subunit: TKWG_06010, TKWG_14365, TKWG_21880.

Modules complete in this genome
  Citrate cycle, first carbon oxidation, oxaloacetate => 2-oxoglutarate (M00010)
  Pyruvate oxidation, pyruvate => acetyl-CoA (M00307)
